A KEGG organism pathway
Organism: Sagittula sp. P11 (Prokaryotes > Bacteria > Alphaproteobacteria > Sagittula)
The steps and any description are KEGG's general ones. This genome's genes are matched to them by orthology.

Genes:
- CDO87_09035: RNA pyrophosphohydrolase [K08311; EC 3.6.1.-]
- CDO87_00980: ribonuclease [K08300; EC 3.1.26.12]
- CDO87_00620: phosphopyruvate hydratase [K01689; EC 4.2.1.11]
- pnp (CDO87_04720): polyribonucleotide nucleotidyltransferase [K00962; EC 2.7.7.8]
- CDO87_07825: DEAD/DEAH box helicase [K11927; EC 5.6.2.7]
- rnr (CDO87_09010): ribonuclease R [K12573; EC 3.1.13.1]
- CDO87_13260: ATP-dependent RNA helicase [K05592; EC 5.6.2.7]
- recQ (CDO87_09770): DNA helicase RecQ [K03654; EC 5.6.2.4]
- rho (CDO87_10230): transcription termination factor Rho [K03628]
- CDO87_18990: MBL fold hydrolase [K12574; EC 3.1.-.-]
- CDO87_11305: molecular chaperone DnaK [K04043]
- groL (CDO87_11865): chaperonin GroEL [K04077; EC 5.6.1.7]
- CDO87_21800: RNA-binding protein Hfq [K03666]
- CDO87_01610: RNA degradosome polyphosphate kinase [K00937; EC 2.7.4.1]
- ppk2 (CDO87_19775): polyphosphate kinase 2 [K22468; EC 2.7.4.34]
- CDO87_10105: CCA tRNA nucleotidyltransferase [K00970; EC 2.7.7.19]

Name of this pathway: RNA degradation - Sagittula sp. P11
KEGG pathway sagu03018
Class: Genetic Information Processing > Folding, sorting and degradation
